One subsystem of filtered-Reactions.tbl (DriesClose/Validation-PaRMMoSaHN), a genome-scale metabolic model of an organism or community that the file does not name: 24 reactions and 2 genes.

reaction | equation | compartment | EC | gene rule | PMID
Galactosylglycerol galactohydrolase | H2O + Galactosylglycerol => Glycerol + Galactose | cytosol | 3.2.1.22 | OCPOBL_19975 or OCPOBL_20090 | -
3-O-alpha-D-Galactosyl-1D-myo-inositol galactohydrolase | H2O + Galactinol => Galactose + L-Inositol | cytosol | 3.2.1.22 | OCPOBL_19975 or OCPOBL_20090 | -
Epimelibiose galactohydrolase | H2O + Epimelibiose => Galactose + D-Mannose | cytosol | 3.2.1.22 | OCPOBL_19975 or OCPOBL_20090 | -
Melibiitol galactohydrolase | H2O + Melibiitol => Galactose + Sorbitol | cytosol | 3.2.1.22 | OCPOBL_19975 or OCPOBL_20090 | -
a-galactosidase (stachyose) | H2O + Stachyose => Galactose + Melitose | cytosol | 3.2.1.22 | OCPOBL_19975 or OCPOBL_20090 | -
Raffinose galactohydrolase | H2O + Melitose => Sucrose + Galactose | cytosol | 3.2.1.22 | OCPOBL_19975 or OCPOBL_20090 | -
Raffinose galactohydrolase | H2O + Melitose => Sucrose + beta D-Galactose | cytosol | 3.2.1.22 | OCPOBL_19975 or OCPOBL_20090 | -
alpha-galactosidase, putative / melibiase, putative / alpha-D-galactoside galactohydrolase, putative | H2O + Digalactosylceramide <=> Galactose + Cerebroside | cytosol | 3.2.1.22 | OCPOBL_19975 or OCPOBL_20090 | -
alpha-galactosidase, putative / melibiase, putative / alpha-D-galactoside galactohydrolase, putative | H2O + DGDG <=> Galactose + MGDG | cytosol | 3.2.1.22 | OCPOBL_19975 or OCPOBL_20090 | -
rxn03838 | H2O + Manninotriose => Galactose + Melibiose | cytosol | 3.2.1.22 | OCPOBL_19975 or OCPOBL_20090 | -
melibiose galactohydrolase | H2O + Melibiose => D-Glucose + Galactose | cytosol | 3.2.1.22 | OCPOBL_19975 or OCPOBL_20090 | -
alpha-D-galactosidase | H2O + Melibiose => beta-D-Glucose + alpha-D-Galactose | cytosol | 3.2.1.22 | OCPOBL_19975 or OCPOBL_20090 | -
melibiose galactohydrolase | H2O + Melibiose => ALPHA-D-GLUCOSE + alpha-D-Galactose | cytosol | 3.2.1.22 | OCPOBL_19975 or OCPOBL_20090 | -
Digalactosylceramide galactohydrolase | H2O + Digalactosylceramide => Galactose + Cerebroside | cytosol | 3.2.1.22 | OCPOBL_19975 or OCPOBL_20090 | -
Digalactosyl-diacylglycerol galactohydrolase | H2O + DGDG => Galactose + MGDG | cytosol | 3.2.1.22 | OCPOBL_19975 or OCPOBL_20090 | -
Galactosylglycerol galactohydrolase | H2O + Galactosylglycerol => Glycerol + beta D-Galactose | cytosol | 3.2.1.22 | OCPOBL_19975 or OCPOBL_20090 | -
1-alpha-D-Galactosyl-myo-inositol galactohydrolase | H2O + Galactinol => L-Inositol + beta D-Galactose | cytosol | 3.2.1.22 | OCPOBL_19975 or OCPOBL_20090 | -
Epimelibiose galactohydrolase | H2O + Epimelibiose => alpha-D-Galactose + ALPHA-D-MANNOSE | cytosol | 3.2.1.22 | OCPOBL_19975 or OCPOBL_20090 | -
Melibiitol galactohydrolase | H2O + Melibiitol => Sorbitol + beta D-Galactose | cytosol | 3.2.1.22 | OCPOBL_19975 or OCPOBL_20090 | -
R03634 | H2O + Stachyose => Melitose + beta D-Galactose | cytosol | 3.2.1.22 | OCPOBL_19975 or OCPOBL_20090 | -
Digalactosylceramide galactohydrolase | H2O + Digalactosylceramide => beta D-Galactose + Cerebroside | cytosol | 3.2.1.22 | OCPOBL_19975 or OCPOBL_20090 | -
Digalactosylceramide galactohydrolase | H2O + Digalactosylceramide => Cerebroside + alpha-D-Galactose | cytosol | 3.2.1.22 | OCPOBL_19975 or OCPOBL_20090 | -
Digalactosyl-diacylglycerol galactohydrolase | H2O + 2,3-Di-O-acyl-1-O-(6-O-alpha-D-galactosyl-beta-D-galactosyl)-D- glycerol => beta D-Galactose + MGDG | cytosol | 3.2.1.22 | OCPOBL_19975 or OCPOBL_20090 | -
Digalactosyl-diacylglycerol galactohydrolase | H2O + 2,3-Di-O-acyl-1-O-(6-O-alpha-D-galactosyl-beta-D-galactosyl)-D- glycerol => MGDG + alpha-D-Galactose | cytosol | 3.2.1.22 | OCPOBL_19975 or OCPOBL_20090 | -

Genes: OCPOBL_19975, OCPOBL_20090

Subsystem: melibiose degradation